One subsystem of AGORA2 Fusobacterium nucleatum subsp animalis 3 1 33, a genome-scale metabolic model of Fusobacterium nucleatum subsp animalis 3 1 33, version 2.01: 122 reactions and 18 genes.

- 14-methyl-hexa-decanoyl-ACP + Coenzyme A ⇌ acyl carrier protein + fa12coa,Anteiso-C17:0 CoA Anteisoheptadecanoyl-CoA in the cytosol. 14-methyl-hexa-decanoyl-ACP[acyl-carrier-protein] transferase (EC 2.3.1.180), encoded by 469603.3.peg.2007.
- 2-methylbutanoyl-CoA(4-) + acyl carrier protein ⇌ 2-methylbutanoyl-ACP,2-methylbutyryl-ACP + Coenzyme A in the cytosol. 2-methylbutanoyl-CoA[acyl-carrier-protein] transferase (EC 2.3.1.180), encoded by 469603.3.peg.2007.
- 12-methyl-tetra-decanoyl-ACP + Coenzyme A ⇌ acyl carrier protein + fa4coa,Anteiso-C15:0 CoA Anteisopentadecanoyl-CoA in the cytosol. 12-methyl-tetra-decanoyl-ACP[acyl-carrier-protein] transferase (EC 2.3.1.180), encoded by 469603.3.peg.2007.
- acyl carrier protein + isobutyryl-CoA(4-) ⇌ 2-methylpropionyl-ACP,isobutyryl-ACP + Coenzyme A in the cytosol. 2-methylpropionyl-CoA[acyl-carrier-protein] transferase (EC 2.3.1.180), encoded by 469603.3.peg.2007.
- 14-methyl-pentadecanoyl-ACP + Coenzyme A ⇌ acyl carrier protein + fa6coa,Iso-C16:0 CoA Isohexadecanoyl-CoA in the cytosol. 14-methyl-pentadecanoyl-ACP[acyl-carrier-protein] transferase (EC 2.3.1.180), encoded by 469603.3.peg.2007.
- 15-methyl-hexa-decanoyl-ACP + Coenzyme A ⇌ acyl carrier protein + fa11coa, Iso-C17:0 CoA Isoheptadecanoyl-CoA in the cytosol. 15-methyl-hexa-decanoyl-ACP[acyl-carrier-protein] transferase (EC 2.3.1.180), encoded by 469603.3.peg.2007.
- 13-methyl-tetra-decanoyl-ACP + Coenzyme A ⇌ acyl carrier protein + fa3coa,Iso-C15:0 CoA Isopentadecanoyl-CoA in the cytosol. 13-methyl-tetra-decanoyl-ACP[acyl-carrier-protein] transferase (EC 2.3.1.180), encoded by 469603.3.peg.2007.
- 12-methyl-tridecanoyl-ACP + Coenzyme A ⇌ acyl carrier protein + fa1coa,Iso-C14:0 CoA Isotetradecanoyl-CoA in the cytosol. 12-methyl-tridecanoyl-ACP[acyl-carrier-protein] transferase (EC 2.3.1.180), encoded by 469603.3.peg.2007.
- acyl carrier protein + Isovaleryl-CoA ⇌ 3-methylbutanoyl-ACP,isovaleryl-ACP + Coenzyme A in the cytosol. 3-methylbutanoyl-CoA[acyl-carrier-protein] transferase (EC 2.3.1.180), encoded by 469603.3.peg.2007.
- Coenzyme A + Palmitoyl-ACP (n-C16:0ACP) ⇌ acyl carrier protein + Palmitoyl-CoA (n-C16:0CoA) in the cytosol. hexadecanoyl-ACP[acyl-carrier-protein] transferase (EC 2.3.1.180), encoded by 469603.3.peg.2007.
- Coenzyme A + Octadecanoyl-ACP (n-C18:0ACP) ⇌ acyl carrier protein + Stearoyl-CoA (n-C18:0CoA) in the cytosol. stearyl-ACP[acyl-carrier-protein] transferase (EC 2.3.1.180), encoded by 469603.3.peg.2007.
- Coenzyme A + Myristoyl-ACP (n-C14:0ACP) ⇌ acyl carrier protein + Tetradecanoyl-CoA (n-C14:0CoA) in the cytosol. tetradecanoyl-ACP[acyl-carrier-protein] transferase (EC 2.3.1.180), encoded by 469603.3.peg.2007.
- 1-tetradecanoyl-sn-glycerol 3-phosphate + Tetradecanoyl-CoA (n-C14:0CoA) → Coenzyme A + 1,2-ditetradecanoyl-sn-glycerol 3-phosphate in the cytosol. myristoyl-1-acylglycerol-3-phosphate O-acyltransferase (EC 2.3.1.51), encoded by 469603.3.peg.642 and 469603.3.peg.643.
- CTP + proton + 1,2-ditetradecanoyl-sn-glycerol 3-phosphate → CDP-1,2-ditetradecanoylglycerol + Diphosphate in the cytosol. CDP-diacylglycerol synthetase (n-C14:0) (EC 2.7.7.41), encoded by 469603.3.peg.303 or 469603.3.peg.319.
- CDP-1,2-ditetradecanoylglycerol + Glycerol 3-phosphate → CMP + proton + Phosphatidylglycerophosphate (ditetradecanoyl, n-C14:0) in the cytosol. Phosphatidylglycerol synthase (n-C14:0) (EC 2.7.8.5), encoded by 469603.3.peg.1077 or 469603.3.peg.302.
- Water + Phosphatidylglycerophosphate (ditetradecanoyl, n-C14:0) → Phosphatidylglycerol (ditetradecanoyl, n-C14:0) + hydrogenphosphate in the cytosol. phosphatidylglycerol phosphate phosphatase (n-C14:0) (EC 3.1.3.27), encoded by 469603.3.peg.1109.
- 2 Phosphatidylglycerol (ditetradecanoyl, n-C14:0) ⇌ cardiolipin (tetratetradecanoyl, n-C14:0) + Glycerol in the cytosol. myristoyl-cardiolipin synthase (EC 2.7.8.-), encoded by 469603.3.peg.300.
- 2 Phosphatidylglycerol (dihexadecanoyl, n-C16:0) ⇌ cardiolipin (tetrahexadecanoyl, n-C16:0) + Glycerol in the cytosol. palmitoyl-cardiolipin synthase (EC 2.7.8.-), encoded by 469603.3.peg.300.
- 2 Phosphatidylglycerol (dioctadecanoyl, n-C18:0) ⇌ cardiolipin (tetraoctadecanoyl, n-C18:0) + Glycerol in the cytosol. stearoyl-cardiolipin synthase (EC 2.7.8.-), encoded by 469603.3.peg.300.
- 2 Phosphatidylglycerol (12-methyl-tetradecanoyl, anteiso-C15) ⇌ cardiolipin (12-methyl-tetradecanoyl, anteiso-C15) + Glycerol in the cytosol. anteisopentadecanoyl-cardiolipin synthase (EC 2.7.8.-), encoded by 469603.3.peg.300.
- 2 Phosphatidylglycerol (14-methyl-hexadecanoyl, anteiso-C17) ⇌ cardiolipin (14-methyl-hexadecanoyl, anteiso-C17) + Glycerol in the cytosol. anteisoheptadecanoyl-cardiolipin synthase (EC 2.7.8.-), encoded by 469603.3.peg.300.
- 2 Phosphatidylglycerol (12-methyltridecanoyl, iso-C14) ⇌ cardiolipin (12-methyl-tridecanoyl, iso-C14) + Glycerol in the cytosol. isotetradecanoyl-cardiolipin synthase (EC 2.7.8.-), encoded by 469603.3.peg.300.
- 2 Phosphatidylglycerol (13-methyltetradecanoyl, iso-C15) ⇌ cardiolipin (13-methyl-tetradecanoyl, iso-C15) + Glycerol in the cytosol. isopentadecanoyl-cardiolipin synthase (EC 2.7.8.-), encoded by 469603.3.peg.300.
- 2 Phosphatidylglycerol (14-methylpentadecanoyl, iso-C16) ⇌ cardiolipin (14-methyl-pentadecanoyl, iso-C16) + Glycerol in the cytosol. isohexadecanoyl-cardiolipin synthase (EC 2.7.8.-), encoded by 469603.3.peg.300.
- 2 Phosphatidylglycerol (15-methyl-hexadecanoyl, iso-C17) ⇌ cardiolipin (15-methyl-hexadecanoyl, iso-C17) + Glycerol in the cytosol. isoheptadecanoyl-cardiolipin synthase (EC 2.7.8.-), encoded by 469603.3.peg.300.
- ATP + Glycerol → ADP + Glycerol 3-phosphate + proton in the cytosol. Glycerol Kinase (EC 2.7.1.30), encoded by 469603.3.peg.1186.
- Dodecanoyl-ACP (n-C12:0ACP) + Glycerol 3-phosphate → 1-acyl-sn-glycerol 3-phosphate(2-) + acyl carrier protein in the cytosol. glycerol-3-phosphate acyltransferase (C12:0) (EC 2.3.1.15), encoded by 469603.3.peg.2009 and 469603.3.peg.831.
- 1-acyl-sn-glycerol 3-phosphate(2-) + Dodecanoyl-ACP (n-C12:0ACP) → acyl carrier protein + 1,2-didodecanoyl-sn-glycerol 3-phosphate in the cytosol. 1-tetradecanoyl-sn-glycerol 3-phosphate O-acyltransferase (n-C12:0) (EC 2.3.1.51), encoded by 469603.3.peg.642 and 469603.3.peg.643.
- CTP + proton + 1,2-didodecanoyl-sn-glycerol 3-phosphate → CDP-1,2-didodecanoylglycerol + Diphosphate in the cytosol. CDP-diacylglycerol synthetase (n-C12:0) (EC 2.7.7.41), encoded by 469603.3.peg.303 or 469603.3.peg.319.
- CDP-1,2-didodecanoylglycerol + Glycerol 3-phosphate → CMP + proton + Phosphatidylglycerophosphate (didodecanoyl, n-C12:0) in the cytosol. Phosphatidylglycerol synthase (n-C12:0) (EC 2.7.8.5), encoded by 469603.3.peg.1077 or 469603.3.peg.302.
- Water + Phosphatidylglycerophosphate (didodecanoyl, n-C12:0) → Phosphatidylglycerol (didodecanoyl, n-C12:0) + hydrogenphosphate in the cytosol. phosphatidylglycerol phosphate phosphatase (n-C14:0) (EC 3.1.3.27), encoded by 469603.3.peg.1109.
- CDP-1,2-didodecanoylglycerol + L-serine → CMP + proton + phosphatidylserine (didodecanoyl, n-C12:0) in the cytosol. Phosphatidylserine syntase (n-C12:0) (EC 2.7.8.8), encoded by 469603.3.peg.5.
- proton + phosphatidylserine (didodecanoyl, n-C12:0) → Carbon dioxide + phosphatidylethanolamine (didodecanoyl, n-C12:0) in the cytosol. Phosphatidylserine decarboxylase (n-C12:0) (EC 4.1.1.65), encoded by 469603.3.peg.385.
- Glycerol 3-phosphate + Myristoyl-ACP (n-C14:0ACP) → 1-tetradecanoyl-sn-glycerol 3-phosphate + acyl carrier protein in the cytosol. glycerol-3-phosphate acyltransferase (C14:0) (EC 2.3.1.15), encoded by 469603.3.peg.2009 and 469603.3.peg.831.
- 1-tetradecanoyl-sn-glycerol 3-phosphate + Myristoyl-ACP (n-C14:0ACP) → acyl carrier protein + 1,2-ditetradecanoyl-sn-glycerol 3-phosphate in the cytosol. 1-tetradecanoyl-sn-glycerol 3-phosphate O-acyltransferase (n-C14:0) (EC 2.3.1.51), encoded by 469603.3.peg.642 and 469603.3.peg.643.
- Glycerol 3-phosphate + cis-tetradec-7-enoyl-[acyl-carrier protein] (n-C14:1) → 1-tetradec-7-enoyl-sn-glycerol 3-phosphate + acyl carrier protein in the cytosol. glycerol-3-phosphate acyltransferase (C14:1) (EC 2.3.1.15), encoded by 469603.3.peg.2009 and 469603.3.peg.831.
- 1-tetradec-7-enoyl-sn-glycerol 3-phosphate + cis-tetradec-7-enoyl-[acyl-carrier protein] (n-C14:1) → acyl carrier protein + 1,2-ditetradec-7-enoyl-sn-glycerol 3-phosphate in the cytosol. 1-tetradec-7-enoyl-sn-glycerol 3-phosphate O-acyltransferase (n-C14:1) (EC 2.3.1.51), encoded by 469603.3.peg.642 and 469603.3.peg.643.
- CTP + proton + 1,2-ditetradec-7-enoyl-sn-glycerol 3-phosphate → CDP-1,2-ditetradec-7-enoylglycerol + Diphosphate in the cytosol. CDP-diacylglycerol synthetase (n-C14:1) (EC 2.7.7.41), encoded by 469603.3.peg.303 or 469603.3.peg.319.
- CDP-1,2-ditetradec-7-enoylglycerol + Glycerol 3-phosphate → CMP + proton + Phosphatidylglycerophosphate (ditetradec-7-enoyl, n-C14:1) in the cytosol. Phosphatidylglycerol synthase (n-C14:1) (EC 2.7.8.5), encoded by 469603.3.peg.1077 or 469603.3.peg.302.
- Water + Phosphatidylglycerophosphate (ditetradec-7-enoyl, n-C14:1) → Phosphatidylglycerol (ditetradec-7-enoyl, n-C14:1) + hydrogenphosphate in the cytosol. phosphatidylglycerol phosphate phosphatase (n-C14:1) (EC 3.1.3.27), encoded by 469603.3.peg.1109.
- CDP-1,2-ditetradec-7-enoylglycerol + L-serine → CMP + proton + phosphatidylserine (ditetradec-7-enoyl, n-C14:1) in the cytosol. Phosphatidylserine syntase (n-C14:1) (EC 2.7.8.8), encoded by 469603.3.peg.5.
- proton + phosphatidylserine (ditetradec-7-enoyl, n-C14:1) → Carbon dioxide + phosphatidylethanolamine (ditetradec-7-enoyl, n-C14:1) in the cytosol. Phosphatidylserine decarboxylase (n-C14:1) (EC 4.1.1.65), encoded by 469603.3.peg.385.
- Glycerol 3-phosphate + Palmitoyl-ACP (n-C16:0ACP) → 1-hexadecanoyl-sn-glycerol 3-phosphate + acyl carrier protein in the cytosol. glycerol-3-phosphate acyltransferase (C16:0) (EC 2.3.1.15), encoded by 469603.3.peg.2009 and 469603.3.peg.831.
- 1-hexadecanoyl-sn-glycerol 3-phosphate + Palmitoyl-CoA (n-C16:0CoA) → Coenzyme A + 1,2-dihexadecanoyl-sn-glycerol 3-phosphate in the cytosol. palmitoyl-1-acylglycerol-3-phosphate O-acyltransferase (EC 2.3.1.51), encoded by 469603.3.peg.642 and 469603.3.peg.643.
- CTP + proton + 1,2-dihexadecanoyl-sn-glycerol 3-phosphate → CDP-1,2-dihexadecanoylglycerol + Diphosphate in the cytosol. CDP-diacylglycerol synthetase (n-C16:0) (EC 2.7.7.41), encoded by 469603.3.peg.303 or 469603.3.peg.319.
- CDP-1,2-dihexadecanoylglycerol + Glycerol 3-phosphate → CMP + proton + Phosphatidylglycerophosphate (dihexadecanoyl, n-C16:0) in the cytosol. Phosphatidylglycerol synthase (n-C16:0) (EC 2.7.8.5), encoded by 469603.3.peg.1077 or 469603.3.peg.302.
- Water + Phosphatidylglycerophosphate (dihexadecanoyl, n-C16:0) → Phosphatidylglycerol (dihexadecanoyl, n-C16:0) + hydrogenphosphate in the cytosol. phosphatidylglycerol phosphate phosphatase (n-C16:0) (EC 3.1.3.27), encoded by 469603.3.peg.1109.
- CDP-1,2-dihexadecanoylglycerol + L-serine → CMP + proton + phosphatidylserine (dihexadecanoyl, n-C16:0) in the cytosol. Phosphatidylserine syntase (n-C16:0) (EC 2.7.8.8), encoded by 469603.3.peg.5.
- proton + phosphatidylserine (dihexadecanoyl, n-C16:0) → Carbon dioxide + phosphatidylethanolamine (dihexadecanoyl, n-C16:0) in the cytosol. Phosphatidylserine decarboxylase (n-C16:0) (EC 4.1.1.65), encoded by 469603.3.peg.385.
- 1-hexadecanoyl-sn-glycerol 3-phosphate + Palmitoyl-ACP (n-C16:0ACP) → acyl carrier protein + 1,2-dihexadecanoyl-sn-glycerol 3-phosphate in the cytosol. 1-hexadecanoyl-sn-glycerol 3-phosphate O-acyltransferase (n-C16:0) (EC 2.3.1.51), encoded by 469603.3.peg.642 and 469603.3.peg.643.
- Glycerol 3-phosphate + cis-hexadec-9-enoyl-[acyl-carrier protein] (n-C16:1) → 1-hexadec-9-enoyl-sn-glycerol 3-phosphate + acyl carrier protein in the cytosol. glycerol-3-phosphate acyltransferase (C16:1) (EC 2.3.1.15), encoded by 469603.3.peg.2009 and 469603.3.peg.831.
- 1-hexadec-9-enoyl-sn-glycerol 3-phosphate + cis-hexadec-9-enoyl-[acyl-carrier protein] (n-C16:1) → acyl carrier protein + 1,2-dihexadec-9-enoyl-sn-glycerol 3-phosphate in the cytosol. 1-hexadec-7-enoyl-sn-glycerol 3-phosphate O-acyltransferase (n-C16:1) (EC 2.3.1.51), encoded by 469603.3.peg.642 and 469603.3.peg.643.
- CTP + proton + 1,2-dihexadec-9-enoyl-sn-glycerol 3-phosphate → CDP-1,2-dihexadec-9-enoylglycerol + Diphosphate in the cytosol. CDP-diacylglycerol synthetase (n-C16:1) (EC 2.7.7.41), encoded by 469603.3.peg.303 or 469603.3.peg.319.
- CDP-1,2-dihexadec-9-enoylglycerol + Glycerol 3-phosphate → CMP + proton + Phosphatidylglycerophosphate (dihexadec-9-enoyl, n-C16:1) in the cytosol. Phosphatidylglycerol synthase (n-C16:1) (EC 2.7.8.5), encoded by 469603.3.peg.1077 or 469603.3.peg.302.
- Water + Phosphatidylglycerophosphate (dihexadec-9-enoyl, n-C16:1) → Phosphatidylglycerol (dihexadec-9-enoyl, n-C16:1) + hydrogenphosphate in the cytosol. phosphatidylglycerol phosphate phosphatase (n-C16:1) (EC 3.1.3.27), encoded by 469603.3.peg.1109.
- CDP-1,2-dihexadec-9-enoylglycerol + L-serine → CMP + proton + phosphatidylserine (dihexadec-9-enoyl, n-C16:1) in the cytosol. Phosphatidylserine syntase (n-C16:1) (EC 2.7.8.8), encoded by 469603.3.peg.5.
- proton + phosphatidylserine (dihexadec-9-enoyl, n-C16:1) → Carbon dioxide + phosphatidylethanolamine (dihexadec-9enoyl, n-C16:1) in the cytosol. Phosphatidylserine decarboxylase (n-C16:1) (EC 4.1.1.65), encoded by 469603.3.peg.385.
- Glycerol 3-phosphate + Octadecanoyl-ACP (n-C18:0ACP) → 1-octadecanoyl-sn-glycerol 3-phosphate + acyl carrier protein in the cytosol. glycerol-3-phosphate acyltransferase (C18:0) (EC 2.3.1.15), encoded by 469603.3.peg.2009 and 469603.3.peg.831.
- 1-octadecanoyl-sn-glycerol 3-phosphate + Stearoyl-CoA (n-C18:0CoA) → Coenzyme A + 1,2-dioctadecanoyl-sn-glycerol 3-phosphate in the cytosol. stearoyl-1-acylglycerol-3-phosphate O-acyltransferase (EC 2.3.1.51), encoded by 469603.3.peg.642 and 469603.3.peg.643.
- CTP + proton + 1,2-dioctadecanoyl-sn-glycerol 3-phosphate → CDP-1,2-dioctadecanoylglycerol + Diphosphate in the cytosol. CDP-diacylglycerol synthetase (n-C18:0) (EC 2.7.7.41), encoded by 469603.3.peg.303 or 469603.3.peg.319.
- CDP-1,2-dioctadecanoylglycerol + Glycerol 3-phosphate → CMP + proton + Phosphatidylglycerophosphate (dioctadecanoyl, n-C18:0) in the cytosol. Phosphatidylglycerol synthase (n-C18:0) (EC 2.7.8.5), encoded by 469603.3.peg.1077 or 469603.3.peg.302.
- Water + Phosphatidylglycerophosphate (dioctadecanoyl, n-C18:0) → Phosphatidylglycerol (dioctadecanoyl, n-C18:0) + hydrogenphosphate in the cytosol. phosphatidylglycerol phosphate phosphatase (n-C18:0) (EC 3.1.3.27), encoded by 469603.3.peg.1109.
- CDP-1,2-dioctadecanoylglycerol + L-serine → CMP + proton + phosphatidylserine (dioctadecanoyl, n-C18:0) in the cytosol. Phosphatidylserine syntase (n-C18:0) (EC 2.7.8.8), encoded by 469603.3.peg.5.
- proton + phosphatidylserine (dioctadecanoyl, n-C18:0) → Carbon dioxide + phosphatidylethanolamine (dioctadecanoyl, n-C18:0) in the cytosol. Phosphatidylserine decarboxylase (n-C18:0) (EC 4.1.1.65), encoded by 469603.3.peg.385.
- 1-octadecanoyl-sn-glycerol 3-phosphate + Octadecanoyl-ACP (n-C18:0ACP) → acyl carrier protein + 1,2-dioctadecanoyl-sn-glycerol 3-phosphate in the cytosol. 1-octadecanoyl-sn-glycerol 3-phosphate O-acyltransferase (n-C18:0) (EC 2.3.1.51), encoded by 469603.3.peg.642 and 469603.3.peg.643.
- Glycerol 3-phosphate + cis-octadec-11-enoyl-[acyl-carrier protein] (n-C18:1) → 1-octadec-11-enoyl-sn-glycerol 3-phosphate + acyl carrier protein in the cytosol. glycerol-3-phosphate acyltransferase (C18:1) (EC 2.3.1.15), encoded by 469603.3.peg.2009 and 469603.3.peg.831.
- 1-octadec-11-enoyl-sn-glycerol 3-phosphate + cis-octadec-11-enoyl-[acyl-carrier protein] (n-C18:1) → acyl carrier protein + 1,2-dioctadec-11-enoyl-sn-glycerol 3-phosphate in the cytosol. 1-octadec-7-enoyl-sn-glycerol 3-phosphate O-acyltransferase (n-C18:1) (EC 2.3.1.51), encoded by 469603.3.peg.642 and 469603.3.peg.643.
- CTP + proton + 1,2-dioctadec-11-enoyl-sn-glycerol 3-phosphate → CDP-1,2-dioctadec-11-enoylglycerol + Diphosphate in the cytosol. CDP-diacylglycerol synthetase (n-C18:1) (EC 2.7.7.41), encoded by 469603.3.peg.303 or 469603.3.peg.319.
- CDP-1,2-dioctadec-11-enoylglycerol + Glycerol 3-phosphate → CMP + proton + Phosphatidylglycerophosphate (dioctadec-11-enoyl, n-C18:1) in the cytosol. Phosphatidylglycerol synthase (n-C18:1) (EC 2.7.8.5), encoded by 469603.3.peg.1077 or 469603.3.peg.302.
- Water + Phosphatidylglycerophosphate (dioctadec-11-enoyl, n-C18:1) → Phosphatidylglycerol (dioctadec-11-enoyl, n-C18:1) + hydrogenphosphate in the cytosol. phosphatidylglycerol phosphate phosphatase (n-C18:1) (EC 3.1.3.27), encoded by 469603.3.peg.1109.
- CDP-1,2-dioctadec-11-enoylglycerol + L-serine → CMP + proton + phosphatidylserine (dioctadec-11-enoyl, n-C18:1) in the cytosol. Phosphatidylserine syntase (n-C18:1) (EC 2.7.8.8), encoded by 469603.3.peg.5.
- proton + phosphatidylserine (dioctadec-11-enoyl, n-C18:1) → Carbon dioxide + phosphatidylethanolamine (dioctadec-11-enoyl, n-C18:1) in the cytosol. Phosphatidylserine decarboxylase (n-C18:1) (EC 4.1.1.65), encoded by 469603.3.peg.385.
- fa4coa,Anteiso-C15:0 CoA Anteisopentadecanoyl-CoA + Glycerol 3-phosphate + proton → 1-anteisopentadecanoyl-sn-glycerol 3-phosphate (12-methyl-tetradecanoyl, anteiso-C15) + Coenzyme A in the cytosol. anteisopentadecanoyl-glycerol-3-phosphate O-acyltransferase (EC 2.3.1.15), encoded by 469603.3.peg.2009 and 469603.3.peg.831.
- 1-anteisopentadecanoyl-sn-glycerol 3-phosphate (12-methyl-tetradecanoyl, anteiso-C15) + fa4coa,Anteiso-C15:0 CoA Anteisopentadecanoyl-CoA → Coenzyme A + proton + 1,2-dianteisopentadecanoyl-sn-glycerol 3-phosphate (12-methyl-tetradecanoyl, anteiso-C15) in the cytosol. anteisopentadecanoyl-1-acylglycerol-3-phosphate O-acyltransferase (EC 2.3.1.51), encoded by 469603.3.peg.642 and 469603.3.peg.643.
- CTP + proton + 1,2-dianteisopentadecanoyl-sn-glycerol 3-phosphate (12-methyl-tetradecanoyl, anteiso-C15) → CDP-1,2-dianteisopentadecanoylglycerol (12-methyl-tetradecanoyl, anteiso-C15) + Diphosphate in the cytosol. anteisopentadecanoyl-phosphatidate cytidylyltransferase (EC 2.7.7.41), encoded by 469603.3.peg.303 or 469603.3.peg.319.
- CDP-1,2-dianteisopentadecanoylglycerol (12-methyl-tetradecanoyl, anteiso-C15) + Glycerol 3-phosphate → CMP + proton + Phosphatidylglycerophosphate (12-methyl-tetradecanoyl, anteiso-C15) in the cytosol. anteisopentadecanoyl-CDPdiacylglycerolsn-glycerol-3-phosphate 3-phosphatidyltransferase (EC 2.7.8.5), encoded by 469603.3.peg.1077 or 469603.3.peg.302.
- Water + Phosphatidylglycerophosphate (12-methyl-tetradecanoyl, anteiso-C15) → Phosphatidylglycerol (12-methyl-tetradecanoyl, anteiso-C15) + hydrogenphosphate in the cytosol. anteisopentadecanoyl-Phosphatidylglycerophosphate phosphohydrolase (EC 3.1.3.27), encoded by 469603.3.peg.1109.
- CDP-1,2-dianteisopentadecanoylglycerol (12-methyl-tetradecanoyl, anteiso-C15) + L-serine → CMP + proton + Phosphatidylserine (12-methyl-tetradecanoyl, anteiso-C15) in the cytosol. anteisopentadecanoyl-CDPdiacylglycerol-serine O-phosphatidyltransferase (EC 2.7.8.8), encoded by 469603.3.peg.5.
- proton + Phosphatidylserine (12-methyl-tetradecanoyl, anteiso-C15) → Carbon dioxide + Phosphatidylethanolamine (12-methyl-tetradecanoyl, anteiso-C15) in the cytosol. anteisopentadecanoyl-phosphatidylserine decarboxylase (EC 4.1.1.65), encoded by 469603.3.peg.385.
- fa12coa,Anteiso-C17:0 CoA Anteisoheptadecanoyl-CoA + Glycerol 3-phosphate → 1-anteisoheptadecanoyl-sn-glycerol 3-phosphate (14-methyl-hexadecanoyl, anteiso-C17) + Coenzyme A in the cytosol. anteisoheptadecanoyl-glycerol-3-phosphate O-acyltransferase (EC 2.3.1.15), encoded by 469603.3.peg.2009 and 469603.3.peg.831.
- 1-anteisoheptadecanoyl-sn-glycerol 3-phosphate (14-methyl-hexadecanoyl, anteiso-C17) + fa12coa,Anteiso-C17:0 CoA Anteisoheptadecanoyl-CoA → Coenzyme A + 1,2-dianteisoheptadecanoyl-sn-glycerol 3-phosphate (14-methyl-hexadecanoyl, anteiso-C17) in the cytosol. anteisoheptadecanoyl-1-acylglycerol-3-phosphate O-acyltransferase (EC 2.3.1.51), encoded by 469603.3.peg.642 and 469603.3.peg.643.
- CTP + proton + 1,2-dianteisoheptadecanoyl-sn-glycerol 3-phosphate (14-methyl-hexadecanoyl, anteiso-C17) → CDP-1,2-dianteisoheptadecanoylglycerol (14-methyl-hexadecanoyl, anteiso-C17) + Diphosphate in the cytosol. anteisoheptadecanoyl-phosphatidate cytidylyltransferase (EC 2.7.7.41), encoded by 469603.3.peg.303 or 469603.3.peg.319.
- CDP-1,2-dianteisoheptadecanoylglycerol (14-methyl-hexadecanoyl, anteiso-C17) + Glycerol 3-phosphate → CMP + proton + Phosphatidylglycerophosphate (14-methyl-hexadecanoyl, anteiso-C17) in the cytosol. anteisoheptadecanoyl-CDPdiacylglycerolsn-glycerol-3-phosphate 3-phosphatidyltransferase (EC 2.7.8.5), encoded by 469603.3.peg.1077 or 469603.3.peg.302.
- Water + Phosphatidylglycerophosphate (14-methyl-hexadecanoyl, anteiso-C17) → Phosphatidylglycerol (14-methyl-hexadecanoyl, anteiso-C17) + hydrogenphosphate in the cytosol. anteisoheptadecanoyl-Phosphatidylglycerophosphate phosphohydrolase (EC 3.1.3.27), encoded by 469603.3.peg.1109.
- CDP-1,2-dianteisoheptadecanoylglycerol (14-methyl-hexadecanoyl, anteiso-C17) + L-serine → CMP + proton + Phosphatidylserine (14-methyl-hexadecanoyl, anteiso-C17) in the cytosol. anteisoheptadecanoyl-CDPdiacylglycerol-serine O-phosphatidyltransferase (EC 2.7.8.8), encoded by 469603.3.peg.5.
- proton + Phosphatidylserine (14-methyl-hexadecanoyl, anteiso-C17) → Carbon dioxide + Phosphatidylethanolamine (14-methyl-hexadecanoyl, anteiso-C17) in the cytosol. anteisoheptadecanoyl-phosphatidylserine decarboxylase (EC 4.1.1.65), encoded by 469603.3.peg.385.
- Glycerol 3-phosphate + proton + fa1coa,Iso-C14:0 CoA Isotetradecanoyl-CoA → 1-isotetradecanoyl-sn-glycerol 3-phosphate (12-methyl-tridecanoyl, iso-C14) + Coenzyme A in the cytosol. isotetradecanoyl-glycerol-3-phosphate O-acyltransferase (EC 2.3.1.15), encoded by 469603.3.peg.2009 and 469603.3.peg.831.
- 1-isotetradecanoyl-sn-glycerol 3-phosphate (12-methyl-tridecanoyl, iso-C14) + fa1coa,Iso-C14:0 CoA Isotetradecanoyl-CoA → Coenzyme A + proton + 1,2-diisotetradecanoyl-sn-glycerol 3-phosphate (12-methyl-tridecanoyl, iso-C14) in the cytosol. isotetradecanoyl-1-acylglycerol-3-phosphate O-acyltransferase (EC 2.3.1.51), encoded by 469603.3.peg.642 and 469603.3.peg.643.
- CTP + proton + 1,2-diisotetradecanoyl-sn-glycerol 3-phosphate (12-methyl-tridecanoyl, iso-C14) → CDP-1,2-diisotetradecanoylglycerol (12-methyl-tridecanoyl, iso-C14) + Diphosphate in the cytosol. isotetradecanoyl-phosphatidate cytidylyltransferase (EC 2.7.7.41), encoded by 469603.3.peg.303 or 469603.3.peg.319.
- CDP-1,2-diisotetradecanoylglycerol (12-methyl-tridecanoyl, iso-C14) + Glycerol 3-phosphate → CMP + proton + Phosphatidylglycerophosphate (12-methyltridecanoyl, iso-C14) in the cytosol. isotetradecanoyl-CDPdiacylglycerolsn-glycerol-3-phosphate 3-phosphatidyltransferase (EC 2.7.8.5), encoded by 469603.3.peg.1077 or 469603.3.peg.302.
- Water + Phosphatidylglycerophosphate (12-methyltridecanoyl, iso-C14) → Phosphatidylglycerol (12-methyltridecanoyl, iso-C14) + hydrogenphosphate in the cytosol. isotetradecanoyl-Phosphatidylglycerophosphate phosphohydrolase (EC 3.1.3.27), encoded by 469603.3.peg.1109.
- CDP-1,2-diisotetradecanoylglycerol (12-methyl-tridecanoyl, iso-C14) + L-serine → CMP + proton + Phosphatidylserine (12-methyl-tridecanoyl, iso-C14) in the cytosol. isotetradecanoyl-CDPdiacylglycerol-serine O-phosphatidyltransferase (EC 2.7.8.8), encoded by 469603.3.peg.5.
- proton + Phosphatidylserine (12-methyl-tridecanoyl, iso-C14) → Carbon dioxide + Phosphatidylethanolamine (12-methyl-tridecanoyl, iso-C14) in the cytosol. isotetradecanoyl-phosphatidylserine decarboxylase (EC 4.1.1.65), encoded by 469603.3.peg.385.
- Glycerol 3-phosphate + proton + fa3coa,Iso-C15:0 CoA Isopentadecanoyl-CoA → 1-isopentadecanoyl-sn-glycerol 3-phosphate (13-methyl-tetradecanoyl, iso-C15) + Coenzyme A in the cytosol. isopentadecanoyl-glycerol-3-phosphate O-acyltransferase (EC 2.3.1.15), encoded by 469603.3.peg.2009 and 469603.3.peg.831.
- 1-isopentadecanoyl-sn-glycerol 3-phosphate (13-methyl-tetradecanoyl, iso-C15) + fa3coa,Iso-C15:0 CoA Isopentadecanoyl-CoA → Coenzyme A + proton + 1,2-diisopentadecanoyl-sn-glycerol 3-phosphate (13-methyl-tetradecanoyl, iso-C15) in the cytosol. isopentadecanoyl-1-acylglycerol-3-phosphate O-acyltransferase (EC 2.3.1.51), encoded by 469603.3.peg.642 and 469603.3.peg.643.
- CTP + proton + 1,2-diisopentadecanoyl-sn-glycerol 3-phosphate (13-methyl-tetradecanoyl, iso-C15) → CDP-1,2-diisopentadecanoylglycerol (13-methyl-tetradecanoyl, iso-C15) + Diphosphate in the cytosol. isopentadecanoyl-phosphatidate cytidylyltransferase (EC 2.7.7.41), encoded by 469603.3.peg.303 or 469603.3.peg.319.
- CDP-1,2-diisopentadecanoylglycerol (13-methyl-tetradecanoyl, iso-C15) + Glycerol 3-phosphate → CMP + proton + Phosphatidylglycerophosphate (13-methyltetradecanoyl, iso-C15) in the cytosol. isopentadecanoyl-CDPdiacylglycerolsn-glycerol-3-phosphate 3-phosphatidyltransferase (EC 2.7.8.5), encoded by 469603.3.peg.1077 or 469603.3.peg.302.
- Water + Phosphatidylglycerophosphate (13-methyltetradecanoyl, iso-C15) → Phosphatidylglycerol (13-methyltetradecanoyl, iso-C15) + hydrogenphosphate in the cytosol. isopentadecanoyl-Phosphatidylglycerophosphate phosphohydrolase (EC 3.1.3.27), encoded by 469603.3.peg.1109.
- CDP-1,2-diisopentadecanoylglycerol (13-methyl-tetradecanoyl, iso-C15) + L-serine → CMP + proton + Phosphatidylserine (13-methyl-tetradecanoyl, iso-C15) in the cytosol. isopentadecanoyl-CDPdiacylglycerol-serine O-phosphatidyltransferase (EC 2.7.8.8), encoded by 469603.3.peg.5.
- proton + Phosphatidylserine (13-methyl-tetradecanoyl, iso-C15) → Carbon dioxide + Phosphatidylethanolamine (13-methyl-tetradecanoyl, iso-C15) in the cytosol. isopentadecanoyl-phosphatidylserine decarboxylase (EC 4.1.1.65), encoded by 469603.3.peg.385.
- Glycerol 3-phosphate + proton + fa6coa,Iso-C16:0 CoA Isohexadecanoyl-CoA → 1-isohexadecanoyl-sn-glycerol 3-phosphate (14-methyl-pentadecanoyl, iso-C16) + Coenzyme A in the cytosol. isohexadecanoyl-glycerol-3-phosphate O-acyltransferase (EC 2.3.1.15), encoded by 469603.3.peg.2009 and 469603.3.peg.831.
- 1-isohexadecanoyl-sn-glycerol 3-phosphate (14-methyl-pentadecanoyl, iso-C16) + fa6coa,Iso-C16:0 CoA Isohexadecanoyl-CoA → Coenzyme A + proton + 1,2-diisohexadecanoyl-sn-glycerol 3-phosphate (14-methyl-pentadecanoyl, iso-C16) in the cytosol. isohexadecanoyl-1-acylglycerol-3-phosphate O-acyltransferase (EC 2.3.1.51), encoded by 469603.3.peg.642 and 469603.3.peg.643.
- CTP + proton + 1,2-diisohexadecanoyl-sn-glycerol 3-phosphate (14-methyl-pentadecanoyl, iso-C16) → CDP-1,2-diisohexadecanoylglycerol (14-methyl-pentadecanoyl, iso-C16) + Diphosphate in the cytosol. isohexadecanoyl-phosphatidate cytidylyltransferase (EC 2.7.7.41), encoded by 469603.3.peg.303 or 469603.3.peg.319.
- CDP-1,2-diisohexadecanoylglycerol (14-methyl-pentadecanoyl, iso-C16) + Glycerol 3-phosphate → CMP + proton + Phosphatidylglycerophosphate (14-methylpentadecanoyl, iso-C16) in the cytosol. isohexadecanoyl-CDPdiacylglycerolsn-glycerol-3-phosphate 3-phosphatidyltransferase (EC 2.7.8.5), encoded by 469603.3.peg.1077 or 469603.3.peg.302.
- Water + Phosphatidylglycerophosphate (14-methylpentadecanoyl, iso-C16) → Phosphatidylglycerol (14-methylpentadecanoyl, iso-C16) + hydrogenphosphate in the cytosol. isohexadecanoyl-Phosphatidylglycerophosphate phosphohydrolase (EC 3.1.3.27), encoded by 469603.3.peg.1109.
- CDP-1,2-diisohexadecanoylglycerol (14-methyl-pentadecanoyl, iso-C16) + L-serine → CMP + proton + Phosphatidylserine (14-methyl-pentadecanoyl, iso-C16) in the cytosol. isohexadecanoyl-CDPdiacylglycerol-serine O-phosphatidyltransferase (EC 2.7.8.8), encoded by 469603.3.peg.5.
- proton + Phosphatidylserine (14-methyl-pentadecanoyl, iso-C16) → Carbon dioxide + Phosphatidylethanolamine (14-methyl-pentadecanoyl, iso-C16) in the cytosol. isohexadecanoyl-phosphatidylserine decarboxylase (EC 4.1.1.65), encoded by 469603.3.peg.385.
- Glycerol 3-phosphate + fa11coa, Iso-C17:0 CoA Isoheptadecanoyl-CoA → 1-isoheptadecanoyl-sn-glycerol 3-phosphate (15-methyl-hexadecanoyl, iso-C17) + Coenzyme A in the cytosol. isoheptadecanoyl-glycerol-3-phosphate O-acyltransferase (EC 2.3.1.15), encoded by 469603.3.peg.2009 and 469603.3.peg.831.
- 1-isoheptadecanoyl-sn-glycerol 3-phosphate (15-methyl-hexadecanoyl, iso-C17) + fa11coa, Iso-C17:0 CoA Isoheptadecanoyl-CoA → Coenzyme A + 1,2-diisoheptadecanoyl-sn-glycerol 3-phosphate (15-methyl-hexadecanoyl, iso-C17) in the cytosol. isoheptadecanoyl-1-acylglycerol-3-phosphate O-acyltransferase (EC 2.3.1.51), encoded by 469603.3.peg.642 and 469603.3.peg.643.
- CTP + proton + 1,2-diisoheptadecanoyl-sn-glycerol 3-phosphate (15-methyl-hexadecanoyl, iso-C17) → CDP-1,2-diisoheptadecanoylglycerol (15-methyl-hexadecanoyl, iso-C17) + Diphosphate in the cytosol. isoheptadecanoyl-phosphatidate cytidylyltransferase (EC 2.7.7.41), encoded by 469603.3.peg.303 or 469603.3.peg.319.
- CDP-1,2-diisoheptadecanoylglycerol (15-methyl-hexadecanoyl, iso-C17) + Glycerol 3-phosphate → CMP + proton + Phosphatidylglycerophosphate (15-methyl-hexadecanoyl, iso-C17) in the cytosol. isoheptadecanoyl-CDPdiacylglycerolsn-glycerol-3-phosphate 3-phosphatidyltransferase (EC 2.7.8.5), encoded by 469603.3.peg.1077 or 469603.3.peg.302.
- Water + Phosphatidylglycerophosphate (15-methyl-hexadecanoyl, iso-C17) → Phosphatidylglycerol (15-methyl-hexadecanoyl, iso-C17) + hydrogenphosphate in the cytosol. isoheptadecanoyl-Phosphatidylglycerophosphate phosphohydrolase (EC 3.1.3.27), encoded by 469603.3.peg.1109.
- CDP-1,2-diisoheptadecanoylglycerol (15-methyl-hexadecanoyl, iso-C17) + L-serine → CMP + proton + Phosphatidylserine (15-methyl-hexadecanoyl, iso-C17) in the cytosol. isoheptadecanoyl-CDPdiacylglycerol-serine O-phosphatidyltransferase (EC 2.7.8.8), encoded by 469603.3.peg.5.
- proton + Phosphatidylserine (15-methyl-hexadecanoyl, iso-C17) → Carbon dioxide + Phosphatidylethanolamine (15-methyl-hexadecanoyl, iso-C17) in the cytosol. isoheptadecanoyl-phosphatidylserine decarboxylase (EC 4.1.1.65), encoded by 469603.3.peg.385.
- Glycerol 3-phosphate + Nicotinamide adenine dinucleotide ⇌ Dihydroxyacetone phosphate + proton + Nicotinamide adenine dinucleotide - reduced in the cytosol. Glycerol-3-Phosphate Dehydrogenase (NAD) (EC 1.1.1.94), encoded by 469603.3.peg.942.
- Glycerol 3-phosphate + Nicotinamide adenine dinucleotide phosphate → Dihydroxyacetone phosphate + proton + Nicotinamide adenine dinucleotide phosphate - reduced in the cytosol. glycerol-3-phosphate dehydrogenase (NADP) (EC 1.1.1.94), encoded by 469603.3.peg.942.
- CDP-1,2-ditetradecanoylglycerol + L-serine → CMP + proton + phosphatidylserine (ditetradecanoyl, n-C14:0) in the cytosol. Phosphatidylserine syntase (n-C14:0) (EC 2.7.8.8), encoded by 469603.3.peg.5.
- proton + phosphatidylserine (ditetradecanoyl, n-C14:0) → Carbon dioxide + phosphatidylethanolamine (ditetradecanoyl, n-C14:0) in the cytosol. Phosphatidylserine decarboxylase (n-C14:0) (EC 4.1.1.65), encoded by 469603.3.peg.385.
- ATP + Coenzyme A + Pimelate → AMP + Pimeloyl-CoA + Diphosphate in the cytosol. 6-carboxyhexanoate-CoA ligase (EC 6.2.1.14), no gene assigned.
- sn-Glycero-3-phosphocholine + Water → Choline + Glycerol 3-phosphate + proton in the cytosol. Glycerophosphodiester Phosphodiesterase (Glycerophosphocholine) (EC 3.1.4.2, 3.1.4.46), encoded by 469603.3.peg.1234 or 469603.3.peg.1719 or 469603.3.peg.1898.
- sn-Glycero-3-phosphoethanolamine + Water → Ethanolamine + Glycerol 3-phosphate + proton in the cytosol. Glycerophosphodiester phosphodiesterase (Glycerophosphoethanolamine) (EC 3.1.4.46), encoded by 469603.3.peg.1234 or 469603.3.peg.1719 or 469603.3.peg.1898.
- Glycerophosphoglycerol + Water → Glycerol 3-phosphate + Glycerol + proton in the cytosol. Glycerophosphodiester phosphodiesterase (Glycerophosphoglycerol) (EC 3.1.4.46), encoded by 469603.3.peg.1234 or 469603.3.peg.1719 or 469603.3.peg.1898.

Genes: 469603.3.peg.2007, 469603.3.peg.642, 469603.3.peg.643, 469603.3.peg.300, 469603.3.peg.303, 469603.3.peg.319, 469603.3.peg.2009, 469603.3.peg.831, 469603.3.peg.942, 469603.3.peg.1186, 469603.3.peg.1234, 469603.3.peg.1719, 469603.3.peg.1898, 469603.3.peg.1109, 469603.3.peg.1077, 469603.3.peg.302, 469603.3.peg.385, 469603.3.peg.5

Subsystem: Glycerophospholipid metabolism